O-glycan metabolism in Homo sapiens
Subsystem of blankName (bsc-life/mteapy), a genome-scale metabolic model of Homo sapiens. It holds 19 reactions and 31 genes.

1. MAR07197
   [protein] + serine -> [protein]-L-serine + H2O  (cytosol)

2. MAR07436, EC 2.4.1.41
   [protein]-L-serine + UDP-N-acetyl-D-galactosamine -> H+ + Tn-antigen + UDP  (Golgi apparatus)
   Genes: GALNT16 or GALNT7 or GALNT18 or GALNT3 or GALNT12 or GALNT8 or GALNT15 or GALNT5 or GALNT6 or GALNT1 or GALNT2 or GALNT13 or GALNT14 or GALNT10 or GALNTL6 or GALNT11 or GALNT9 or GALNT17 or GALNT4

3. MAR07174, EC 2.4.1.147
   Tn-antigen + UDP-N-acetylglucosamine -> core 3 + H+ + UDP  (Golgi apparatus)
   Genes: B3GNT6

4. MAR07175, EC 2.4.1.148
   core 3 + UDP-N-acetylglucosamine -> core 4 + H+ + UDP  (Golgi apparatus)
   Genes: GCNT3 or B3GNT6

5. MAR07180, EC 2.4.1.102
   Tn-antigen + UDP-N-acetylglucosamine -> G00031 + H+ + UDP  (Golgi apparatus)
   Genes: GCNT3 or GCNT4 or GCNT1

6. MAR07181, EC 2.4.1.-
   G00031 + UDP-galactose -> G00032 + H+ + UDP  (Golgi apparatus)
   Genes: B4GALT5

7. MAR07183, EC 2.4.99.3
   CMP-N-acetylneuraminate + Tn-antigen -> CMP + H+ + sialyl-Tn antigen  (Golgi apparatus)
   Genes: ST6GALNAC1

8. MAR07438, EC 2.4.1.122
   Tn-antigen + UDP-galactose -> H+ + T-antigen + UDP  (Golgi apparatus)
   Genes: C1GALT1 or C1GALT1C1

9. MAR07171, EC 2.4.99.4
   CMP-N-acetylneuraminate + T-antigen -> CMP + H+ + sialyl-T antigen  (Golgi apparatus)
   Genes: ST3GAL1 or ST3GAL4 or ST3GAL2

10. MAR07172, EC 2.4.99.3
   CMP-N-acetylneuraminate + sialyl-T antigen -> CMP + disialyl-T antigen + H+  (Golgi apparatus)
   Genes: ST6GALNAC1

11. MAR07440, EC 2.4.1.102
   T-antigen + UDP-N-acetylglucosamine -> core 2 + H+ + UDP  (Golgi apparatus)
   Genes: GCNT3 or GCNT4 or GCNT1

12. MAR08255, EC 2.4.1.-
   core 2 + UDP-N-acetylglucosamine -> glcnac-alpha-1,4-core 2 + H+ + UDP  (Golgi apparatus)
   Genes: A4GNT

13. MAR08254, EC 2.4.1.-
   T-antigen + UDP-N-acetylglucosamine -> glcnac-alpha-1,4-core 1 + H+ + UDP  (Golgi apparatus)
   Genes: A4GNT

14. MAR08256
   Tn-antigen + UDP-N-acetyl-D-galactosamine -> core 5 + H+ + UDP  (Golgi apparatus)

15. MAR08257
   Tn-antigen + UDP-N-acetylglucosamine -> core 6 + H+ + UDP  (Golgi apparatus)
   Genes: GCNT1

16. MAR08258
   core 6 + UDP-galactose -> F1alpha + H+ + UDP  (Golgi apparatus)

17. MAR08260
   Tn-antigen + UDP-N-acetyl-D-galactosamine -> core 7 + H+ + UDP  (Golgi apparatus)

18. MAR08261
   Tn-antigen + UDP-galactose -> core 8 + H+ + UDP  (Golgi apparatus)

19. Galnac Transferase, Golgi Apparatus (MAR01353), EC 2.4.1.41
   UDP-N-acetyl-D-galactosamine + Protein-Linked Serine Or Threonine Residue (O-Glycosylation Site) -> H+ + Tn-antigen + UDP  (Golgi apparatus)
   Genes: GALNT7 or GALNT3 or GALNT12 or GALNT8 or GALNT15 or GALNT5 or GALNT6 or GALNT1 or GALNT2 or GALNT13 or GALNT14 or GALNT10 or GALNT11 or GALNT9 or GALNT4
   Evidence: PMID 10767557, 12417297, 12507512, 12634319, 15147861, 9765313